# Methane metabolism - Mycobacterium canettii CIPT 140070010
KEGG pathway mcx00680
Organism: Mycobacterium canettii CIPT 140070010 (Prokaryotes > Bacteria > Actinomycetota > Mycobacterium)
Derived from the reference map by orthology, which does not show that the pathway is active here.
Class: Metabolism > Energy metabolism

[Serine biosynthesis, glycerate-3P => serine (module M00020, complete in this genome)]
1) 3-Phospho-D-glycerate => 3-Phosphonooxypyruvate. 3-Phospho-D-glycerate + NAD+ <=> 3-Phosphonooxypyruvate + NADH + H+ (R01513, EC 1.1.1.95). Catalysed by D-3-phosphoglycerate dehydrogenase / 2-oxoglutarate reductase: serA (BN42_20487), serA (BN42_41003).
2) 3-Phosphonooxypyruvate => O-Phospho-L-serine. O-Phospho-L-serine + 2-Oxoglutarate <=> 3-Phosphonooxypyruvate + L-Glutamate (R04173, EC 2.6.1.52). Catalysed by phosphoserine aminotransferase: serC (BN42_20668).
3) O-Phospho-L-serine => L-Serine. O-Phospho-L-serine + H2O <=> L-Serine + Orthophosphate (R00582, EC 3.1.3.3). Catalysed by phosphoserine phosphatase: serB (BN42_41047).

[F420 biosynthesis, archaea (module M00378, partly present)]
1) 5-Amino-6-(1-D-ribitylamino)uracil => 5-Amino-5-(4-hydroxybenzyl)-6-(D-ribitylimino)-5,6-dihydrouracil. 5-Amino-6-(1-D-ribitylamino)uracil + L-Tyrosine + S-Adenosyl-L-methionine <=> 5-Amino-5-(4-hydroxybenzyl)-6-(D-ribitylimino)-5,6-dihydrouracil + Iminoglycine + L-Methionine + 5'-Deoxyadenosine (R12161, EC 2.5.1.147). Catalysed by FO synthase: fbiC (BN42_21039).
2) 5-Amino-5-(4-hydroxybenzyl)-6-(D-ribitylimino)-5,6-dihydrouracil => 7,8-Didemethyl-8-hydroxy-5-deazariboflavin. 5-Amino-5-(4-hydroxybenzyl)-6-(D-ribitylimino)-5,6-dihydrouracil + S-Adenosyl-L-methionine <=> 7,8-Didemethyl-8-hydroxy-5-deazariboflavin + Ammonia + L-Methionine + 5'-Deoxyadenosine (R12162, EC 4.3.1.32). Catalysed by FO synthase: fbiC.
3) New starting compound: (2S)-2-Phospholactate => (2S)-Lactyl-2-diphospho-5'-guanosine. (2S)-2-Phospholactate + GTP <=> (2S)-Lactyl-2-diphospho-5'-guanosine + Diphosphate (R09397, EC 2.7.7.68). Catalysed by 2-phospho-L-lactate/phosphoenolpyruvate guanylyltransferase: BN42_40987.
4) (2S)-Lactyl-2-diphospho-5'-guanosine + 7,8-Didemethyl-8-hydroxy-5-deazariboflavin => Coenzyme F420-0. 7,8-Didemethyl-8-hydroxy-5-deazariboflavin + (2S)-Lactyl-2-diphospho-5'-guanosine <=> Coenzyme F420-0 + GMP (R09398, EC 2.7.8.28). Catalysed by LPPG:FO 2-phospho-L-lactate transferase: cofD (BN42_41312).
5) Coenzyme F420-0 => Coenzyme F420-1. Coenzyme F420-0 + GTP + L-Glutamate <=> Coenzyme F420-1 + GDP + Orthophosphate (R09399, EC 6.3.2.31). Catalysed by dehydro coenzyme F420 reductase / coenzyme F420-0:L-glutamate ligase / coenzyme F420-1:gamma-L-glutamate ligase: fbiB (BN42_41313).
6) Coenzyme F420-1 => Coenzyme F420. Coenzyme F420-1 + GTP + L-Glutamate <=> Coenzyme F420 + GDP + Orthophosphate (R09400, EC 6.3.2.34). Catalysed by dehydro coenzyme F420 reductase / coenzyme F420-0:L-glutamate ligase / coenzyme F420-1:gamma-L-glutamate ligase: fbiB.

[Formaldehyde assimilation, ribulose monophosphate pathway (module M00345, partly present)]
1) D-Ribulose 5-phosphate + Formaldehyde => D-arabino-Hex-3-ulose 6-phosphate. Reaction R05338. No gene is listed for this step.
2) D-arabino-Hex-3-ulose 6-phosphate => D-Fructose 6-phosphate. Reaction R05339. No gene is listed for this step.
3) D-Fructose 6-phosphate => D-Fructose 1,6-bisphosphate. ATP + D-Fructose 6-phosphate <=> ADP + D-Fructose 1,6-bisphosphate (R00756, EC 2.7.1.11). Catalysed by 6-phosphofructokinase 2: pfkB (BN42_30333); ATP-dependent phosphofructokinase / diphosphate-dependent phosphofructokinase: pfkA (BN42_41018).
4) D-Fructose 1,6-bisphosphate <=> D-Glyceraldehyde 3-phosphate. D-Fructose 1,6-bisphosphate <=> Glycerone phosphate + D-Glyceraldehyde 3-phosphate (R01068, EC 4.1.2.13). Catalysed by fructose-bisphosphate aldolase, class II: fba (BN42_20090).

[Further reactions]
Glycine => L-Serine. 5,10-Methylenetetrahydrofolate + Glycine + H2O <=> Tetrahydrofolate + L-Serine (R00945, EC 2.1.2.1). Catalysed by glycine hydroxymethyltransferase: glyA (BN42_10103), glyA (BN42_20940).
2-Phospho-D-glycerate <=> Phosphoenolpyruvate. 2-Phospho-D-glycerate <=> Phosphoenolpyruvate + H2O (R00658, EC 4.2.1.11). Catalysed by enolase 1/2/3: eno (BN42_20848).
Oxaloacetate => (S)-Malate. (S)-Malate + NAD+ <=> Oxaloacetate + NADH + H+ (R00342, EC 1.1.1.37). Catalysed by malate dehydrogenase: mdh (BN42_21113).
Acetate <=> Acetyl phosphate. ATP + Acetate <=> ADP + Acetyl phosphate (R00315, EC 2.7.2.1). Catalysed by acetate kinase: ackA (BN42_20130).
Acetyl phosphate <=> Acetyl-CoA. Acetyl-CoA + Orthophosphate <=> CoA + Acetyl phosphate (R00230, EC 2.3.1.8). Catalysed by phosphate acetyltransferase: pta (BN42_20129).
Acetate <=> Acetyl-CoA. ATP + Acetate + CoA <=> AMP + Diphosphate + Acetyl-CoA (R00235, EC 6.2.1.1). Catalysed by acetyl-CoA synthetase: acs (BN42_90179).
(2R)-3-Sulfolactate => 3-Sulfopyruvate. (2R)-3-Sulfolactate + NAD+ <=> 3-Sulfopyruvate + NADH + H+ (R07136, EC 1.1.1.37). Catalysed by malate dehydrogenase: mdh.
D-Fructose 1,6-bisphosphate => D-Fructose 6-phosphate. D-Fructose 1,6-bisphosphate + H2O <=> D-Fructose 6-phosphate + Orthophosphate (R00762, EC 3.1.3.11). Catalysed by fructose-1,6-bisphosphatase II: BN42_20946.
L-Serine => 5,10-Methylenetetrahydromethanopterin. L-Serine + 5,6,7,8-Tetrahydromethanopterin <=> 5,10-Methylenetetrahydromethanopterin + Glycine + H2O (R09099, EC 2.1.2.1). Catalysed by glycine hydroxymethyltransferase: glyA.
2-Phospho-D-glycerate <=> 3-Phospho-D-glycerate (R01518, EC 5.4.2.11). Catalysed by 2,3-bisphosphoglycerate-dependent phosphoglycerate mutase: gpm (BN42_20216).
Phosphoenolpyruvate => Enolpyruvoyl-2-diphospho-5'-guanosine. Phosphoenolpyruvate + GTP <=> Enolpyruvoyl-2-diphospho-5'-guanosine + Diphosphate (R12646, EC 2.7.7.105). Catalysed by 2-phospho-L-lactate/phosphoenolpyruvate guanylyltransferase: BN42_40987.
Enolpyruvoyl-2-diphospho-5'-guanosine + 7,8-Didemethyl-8-hydroxy-5-deazariboflavin => Dehydro coenzyme F420-0. Enolpyruvoyl-2-diphospho-5'-guanosine + 7,8-Didemethyl-8-hydroxy-5-deazariboflavin <=> GMP + Dehydro coenzyme F420-0 (R12648, EC 2.7.8.28). Catalysed by LPPG:FO 2-phospho-L-lactate transferase: cofD.
Dehydro coenzyme F420-0 => Coenzyme F420-0. Coenzyme F420-0 + FMN <=> Dehydro coenzyme F420-0 + Reduced FMN (R12720, EC 1.3.8.17). Catalysed by dehydro coenzyme F420 reductase / coenzyme F420-0:L-glutamate ligase / coenzyme F420-1:gamma-L-glutamate ligase: fbiB.
S-(Hydroxymethyl)glutathione => S-Formylglutathione. S-(Hydroxymethyl)glutathione + NAD+ <=> S-Formylglutathione + NADH + H+ (R06983, EC 1.1.1.284). Catalysed by S-(hydroxymethyl)glutathione dehydrogenase / alcohol dehydrogenase: adhB (BN42_20519).

[Modules complete in this genome]
Serine biosynthesis, glycerate-3P => serine (M00020)
